# De Novo Triacylglycerol Biosynthesis TG(8:0/16:0/i-13:0) (SMP0106433, PW107474)

Organism: Rattus norvegicus
Category: Metabolic

## Reactions and transport
1. NADH + Dihydroxyacetone phosphate + Hydrogen Ion => NAD + Glycerol 3-phosphate; catalysed by Glycerol-3-phosphate dehydrogenase [NAD(+)], cytoplasmic (Gpd1l)
2. Octanoyl-CoA + Glycerol 3-phosphate => Coenzyme A + LPA(8:0/0:0); catalysed by Glycerol-3-phosphate acyltransferase 2, mitochondrial (Gpat2)
3. Transport: LPA(8:0/0:0) [Mitochondrial Outer Membrane] => LPA(8:0/0:0) [Endoplasmic Reticulum Membrane]
4. LPA(8:0/0:0) + Palmityl-CoA => Coenzyme A + PA(8:0/16:0); catalysed by 1-acylglycerol-3-phosphate O-acyltransferase 1
5. Water + PA(8:0/16:0) => DG(8:0/16:0/0:0) + Phosphate; catalysed by Lipin 2
6. Isotridecanoyl-CoA + DG(8:0/16:0/0:0) => Coenzyme A + TG(8:0/16:0/i-13:0); catalysed by Diacylglycerol O-acyltransferase (Dgat1)

## Linked pathways
Glycolysis via Dihydroxyacetone phosphate

## Proteins
Glycerol-3-phosphate dehydrogenase [NAD(+)] (Gpd1l, D3ZAP9); Glycerol-3-phosphate acyltransferase 2, mitochondrial (Gpat2, D3ZI76); 1-acylglycerol-3-phosphate O-acyltransferase 1; Lipin 2; Diacylglycerol O-acyltransferase 1 (Dgat1, Q9ERM3)

## Metabolites
Coenzyme A; DG(8:0/16:0/0:0); Dihydroxyacetone phosphate; Glycerol 3-phosphate; Hydrogen Ion; Isotridecanoyl-CoA; LPA(8:0/0:0); NAD; NADH; Octanoyl-CoA; PA(8:0/16:0); Palmityl-CoA; Phosphate; TG(8:0/16:0/i-13:0); Water

## Summary
A triglyceride (TG, triacylglycerol, TAG, or triacylglyceride) is an ester derived from glycerol and three fatty acids. Triglycerides are the main constituents of body fat in humans and other animals, as well as vegetable fat. They are also present in the blood to enable the bidirectional transference of adipose fat and blood glucose from the liver, and are a major component of human skin oils (Wikipedia). De novo biosynthesis of triglycerides is also known as the phosphatidic acid pathway, and it is mainly associated with the liver and adipose tissue. All membrane-localized enzymes are coloured dark green in the image. First, dihydroxyacetone phosphate (or glycerone phosphate) from glycolysis is used by the cytosolic enzyme glycerol-3-phosphate dehydrogenase [NAD(+)] to synthesize sn-glycerol 3-phosphate. Second, the mitochondrial outer membrane enzyme glycerol-3-phosphate acyltransferase esterifies an acyl-group to the sn-1 position of sn-glycerol 3-phosphate to form 1-acyl-sn-glycerol 3-phosphate (lysophosphatidic acid or LPA). The next three steps are localized to the endoplasmic reticulum membrane. The enzyme 1-acyl-sn-glycerol-3-phosphate acyltransferase converts LPA into phosphatidic acid (1,2-diacyl-sn-glycerol 3-phosphate) by esterifying an acyl-group to the sn-2 position of the glycerol backbone. Next, magnesium-dependent phosphatidate phosphatase catalyzes the conversion of phosphatidic acid into diacylglycerol. Last, the enzyme diacylglycerol O-acyltransferase synthesizes triacylglycerol from diacylglycerol and a fatty acyl-CoA.